One subsystem of 1679444.0 (lanl/friendlyNets), a genome-scale metabolic model of Neoakkermansia glycaniphila: 3 reactions and 1 gene.
The model file names no subsystems; reactions are grouped by the subsystem or pathway that their identifiers have in BiGG, VMH, KEGG or MetaCyc, so a group may be only a fragment of its pathway.

- 2 Geranylgeranyl diphosphate => PPi + H+ + Prephytoene diphosphate in the cytosol. Geranylgeranyl-diphosphate:geranylgeranyl-diphosphate geranylgeranyltransferase (EC 2.5.1.32, 2.5.1.99), encoded by SEH95562.1.
- Prephytoene diphosphate => 15-cis-Phytoene + PPi + H+ in the cytosol. prephytoene diphosphate:geranylgeranyl-diphosphate geranylgeranyltransferase (EC 2.5.1.32), encoded by SEH95562.1.
- Prephytoene diphosphate => Phytoene + PPi + H+ in the cytosol. prephytoene diphosphate:geranylgeranyl-diphosphate geranylgeranyltransferase (EC 2.5.1.32), encoded by SEH95562.1.

Subsystem: Carotenoid biosynthesis